Leptolyngbya_sp.O-77 (paromita98/RECONSTRUCTION-OF-GENOME-SCALE-METABOLIC-MODEL): Rubisco shunt
Organism: an organism or community that the file does not name
28 reactions and 11 genes.

- 2-Phospho-D-glycerate <=> H2O + Phosphoenolpyruvate in the cytosol. 2-phospho-D-glycerate hydro-lyase (phosphoenolpyruvate-forming) (EC 4.2.1.11), encoded by NZ_AP017367_1_1406654_1407637.
- H+ + ADP + Phosphoenolpyruvate => Pyruvate + ATP in the cytosol. ATP:pyruvate 2-O-phosphotransferase (EC 2.7.1.40), encoded by NZ_AP017367_1_1684548_1682818 or NZ_AP017367_1_5405587_5404190.
- H+ + Phosphoenolpyruvate + GDP => Pyruvate + GTP in the cytosol. GTP:pyruvate 2-O-phosphotransferase (EC 2.7.1.40), encoded by NZ_AP017367_1_1684548_1682818 or NZ_AP017367_1_5405587_5404190.
- H+ + Phosphoenolpyruvate + CDP => Pyruvate + CTP in the cytosol. CTP:pyruvate 2-O-phosphotransferase (EC 2.7.1.40), encoded by NZ_AP017367_1_1684548_1682818 or NZ_AP017367_1_5405587_5404190.
- H+ + UDP + Phosphoenolpyruvate => Pyruvate + UTP in the cytosol. UTP:pyruvate 2-O-phosphotransferase (EC 2.7.1.40), encoded by NZ_AP017367_1_1684548_1682818 or NZ_AP017367_1_5405587_5404190.
- H+ + Phosphoenolpyruvate + IDP => Pyruvate + ITP in the cytosol. ITP:pyruvate 2-O-phosphotransferase (EC 2.7.1.40), encoded by NZ_AP017367_1_1684548_1682818 or NZ_AP017367_1_5405587_5404190.
- H+ + Phosphoenolpyruvate + dADP => Pyruvate + dATP in the cytosol. dATP:pyruvate 2-O-phosphotransferase (EC 2.7.1.40), encoded by NZ_AP017367_1_1684548_1682818 or NZ_AP017367_1_5405587_5404190.
- H+ + Phosphoenolpyruvate + dGDP => Pyruvate + dGTP in the cytosol. dGTP:pyruvate 2-O-phosphotransferase (EC 2.7.1.40), encoded by NZ_AP017367_1_1684548_1682818 or NZ_AP017367_1_5405587_5404190.
- H+ + Phosphoenolpyruvate + NDP => Pyruvate + NTP in the cytosol. NTP:pyruvate O2-phosphotransferase (EC 2.7.1.40), encoded by NZ_AP017367_1_1684548_1682818 or NZ_AP017367_1_5405587_5404190.
- 2-Phospho-D-glycerate <=> 3-Phosphoglycerate in the cytosol. 2-Phospho-D-glycerate 2,3-phosphomutase (EC 5.4.2.12), encoded by NZ_AP017367_1_1991916_1990384 or NZ_AP017367_1_5404072_5403413.
- 3-Phospho-D-erythronate <=> H2O + Phosphoenol-4-deoxy-3-tetrulosonate in the cytosol. 3-Phospho-D-erythronate hydro-lyase (EC 4.2.1.11), encoded by NZ_AP017367_1_1406654_1407637.
- L-ribulose-5-phosphate <=> L-Xylulose 5-phosphate in the cytosol. Ribulose Phosphate 3 Epimerase (EC 5.1.3.1), encoded by NZ_AP017367_1_923663_924346.
- H2O + CO2 + D-Ribulose 1,5-bisphosphate => 2 H+ + 2 3-Phosphoglycerate in the cytosol. 3-phospho-D-glycerate carboxy-lyase (dimerizing; D-ribulose-1,5-bisphosphate-forming) (EC 4.1.1.39), encoded by NZ_AP017367_1_1468096_1469502.
- ribose-5-phosphate <=> D-Ribulose5-phosphate in the cytosol. D-ribose-5-phosphate aldose-ketose-isomerase (EC 5.3.1.6), encoded by NZ_AP017367_1_3486273_3485596.
- ATP + D-Ribulose5-phosphate => H+ + D-Ribulose 1,5-bisphosphate + ADP in the cytosol. ATP:D-ribulose-5-phosphate 1-phosphotransferase (EC 2.7.1.19), encoded by NZ_AP017367_1_2258141_2257146.
- D-Ribulose 1,5-bisphosphate + O2 => 2 H+ + 3-Phosphoglycerate + 2-Phosphoglycolate in the cytosol. D-Ribulose 1,5-bisphosphate oxygenase (EC 4.1.1.39), encoded by NZ_AP017367_1_1468096_1469502.
- D-Ribulose5-phosphate <=> D-Xylulose5-phosphate in the cytosol. D-Ribulose-5-phosphate 3-epimerase (EC 5.1.3.1), encoded by NZ_AP017367_1_923663_924346.
- D-fructose-6-phosphate + Glyceraldehyde3-phosphate <=> D-Xylulose5-phosphate + D-Erythrose4-phosphate in the cytosol. D-Fructose 6-phosphate:D-glyceraldehyde-3-phosphate glycolaldehyde transferase (EC 2.2.1.1), encoded by NZ_AP017367_1_3904138_3906129.
- Glyceraldehyde3-phosphate + Sedoheptulose7-phosphate <=> ribose-5-phosphate + D-Xylulose5-phosphate in the cytosol. Sedoheptulose-7-phosphate:D-glyceraldehyde-3-phosphate glycolaldehyde transferase (EC 2.2.1.1), encoded by NZ_AP017367_1_3904138_3906129.
- ribose-5-phosphate + Aminofructose 6-phosphate <=> Sedoheptulose7-phosphate + Iminoerythrose 4-phosphate in the cytosol. sedoheptulose-7-phosphate:D-glyceraldehyde-3-phosphate glycolaldehydetransferase (EC 2.2.1.1), encoded by NZ_AP017367_1_3904138_3906129.
- Glyceraldehyde3-phosphate + Sedoheptulose7-phosphate <=> D-fructose-6-phosphate + D-Erythrose4-phosphate in the cytosol. sedoheptulose-7-phosphate:D-glyceraldehyde-3-phosphate glyceronetransferase (EC 2.2.1.2), encoded by NZ_AP017367_1_3013109_3012114.
- Glyceraldehyde3-phosphate + 6-O-phosphonato-beta-D-fructofuranose <=> D-Xylulose5-phosphate + D-Erythrose4-phosphate in the cytosol. beta-D-Fructose 6-phosphate:D-glyceraldehyde-3-phosphate glycolaldehyde transferase (EC 2.2.1.1), encoded by NZ_AP017367_1_3904138_3906129.
- TPP + D-Xylulose5-phosphate <=> Glyceraldehyde3-phosphate + 2-(1,2-Dihydroxyethyl)-TPP in the cytosol. D-xylulose-5-phosphate:thiamin diphosphate glycolaldehydetransferase (EC 2.2.1.1), encoded by NZ_AP017367_1_3904138_3906129.
- Glyceraldehyde3-phosphate + Sedoheptulose7-phosphate <=> D-Xylulose5-phosphate + alpha-D-Ribose 5-phosphate in the cytosol. Sedoheptulose-7-phosphate:D-glyceraldehyde-3-phosphate glycolaldehyde transferase (EC 2.2.1.1), encoded by NZ_AP017367_1_3904138_3906129.
- alpha-D-Ribose 5-phosphate <=> D-Ribulose5-phosphate in the cytosol. D-ribose-5-phosphate aldose-ketose-isomerase (EC 5.3.1.6), encoded by NZ_AP017367_1_3486273_3485596.
- Aminofructose 6-phosphate + alpha-D-Ribose 5-phosphate <=> Sedoheptulose7-phosphate + Iminoerythrose 4-phosphate in the cytosol. sedoheptulose-7-phosphate:D-glyceraldehyde-3-phosphate glycolaldehydetransferase (EC 2.2.1.1), encoded by NZ_AP017367_1_3904138_3906129.
- TPP + Sedoheptulose7-phosphate <=> ribose-5-phosphate + 2-(1,2-Dihydroxyethyl)-TPP in the cytosol. D-Sedoheptulose-7-phosphate:thiamin diphosphate glycolaldehydetransferase (EC 2.2.1.1), encoded by NZ_AP017367_1_3904138_3906129.
- TPP + Sedoheptulose7-phosphate <=> 2-(1,2-Dihydroxyethyl)-TPP + alpha-D-Ribose 5-phosphate in the cytosol. D-Sedoheptulose-7-phosphate:thiamin diphosphate glycolaldehydetransferase (EC 2.2.1.1), encoded by NZ_AP017367_1_3904138_3906129.